One subsystem of Lreu_merged (Lactobacillus_reuteri_MM41A_GEM), a genome-scale metabolic model of Limosilactobacillus reuteri: 12 reactions and 35 genes.
The model file names no subsystems; reactions are grouped by the subsystem or pathway that their identifiers have in BiGG, VMH, KEGG or MetaCyc, so a group may be only a fragment of its pathway.

- H+ + NADPH + Oxidized thioredoxin -> NADP+ + Reduced thioredoxin in the cytosol. Thioredoxin reductase (NADPH) (EC 1.6.4.5, 1.8.1.9), encoded by (MBLCLPDI_00407 or MBLCLPDI_01813) or ((MBLCLPDI_00407 and b3781_missing) or (b2582_missing and MBLCLPDI_00407)).
- 2-Demethylmenaquinone 8 + H+ + NADH -> 2-Demethylmenaquinol 8 + NAD+ in the cytosol. NADH dehydrogenase (demethylmenaquinone-8 & 0 protons), encoded by b0046_missing or MBLCLPDI_00559 or b1004_missing or b3713_missing.
- H+ + NADH + Ubiquinone-8 -> NAD+ + Ubiquinol-8 in the cytosol. NADH dehydrogenase (ubiquinone-8 ), encoded by b3713_missing or MBLCLPDI_00559 or b0046_missing or b1004_missing.
- 2 H+ [cytosol] + 0.5 O2 [cytosol] + Ubiquinol-8 [cytosol] -> H2O [cytosol] + 2 H+ [periplasm] + Ubiquinone-8 [cytosol]. Cytochrome oxidase bd (ubiquinol-8: 2 protons) (periplasm), encoded by (b0978_missing and b0979_missing) or (MBLCLPDI_00555 and MBLCLPDI_00556 and b4515_missing).
- ADP [cytosol] + 4 H+ [periplasm] + Phosphate [cytosol] <-> ATP [cytosol] + H2O [cytosol] + 3 H+ [cytosol]. ATP synthase (four protons for one ATP) (periplasm) (EC 3.6.3.14), encoded by (MBLCLPDI_00514 and MBLCLPDI_00515 and b3731_missing and b3735_missing and MBLCLPDI_00516 and b3739_missing and b3737_missing and b3738_missing and b3736_missing) or (MBLCLPDI_00516 and b3735_missing and b3731_missing and MBLCLPDI_00515 and MBLCLPDI_00514 and b3737_missing and b3738_missing and b3736_missing).
- ATP + Diphosphate -> ADP + Inorganic triphosphate in the cytosol. Polyphosphate kinase, encoded by MBLCLPDI_00366.
- L-Lactate + Ubiquinone-8 -> Pyruvate + Ubiquinol-8 in the cytosol. L-Lactate dehydrogenase (ubiquinone) (EC 1.1.2.3), encoded by (MBLCLPDI_00406 and MBLCLPDI_00404 and MBLCLPDI_00405) or b3605_missing.
- ATP + Phosphate -> ADP + Diphosphate in the cytosol. Polyphosphate kinase, encoded by MBLCLPDI_00366.
- 2 H+ [cytosol] + Nitrate [cytosol] + Ubiquinol-8 [cytosol] -> H2O [cytosol] + 2 H+ [periplasm] + Nitrite [cytosol] + Ubiquinone-8 [cytosol]. Nitrate reductase (Ubiquinol-8) (periplasm), encoded by (b1466_missing and b1467_missing and b1468_missing and MBLCLPDI_01100) or (b1226_missing and MBLCLPDI_01103 and b1227_missing and MBLCLPDI_01102).
- H+ + Menaquinone 8 + NADH -> Menaquinol 8 + NAD+ in the cytosol. NADH dehydrogenase (menaquinone-8 & 0 protons), encoded by b0046_missing or MBLCLPDI_00559 or b3713_missing or b1004_missing.
- 2 H+ [cytosol] + Menaquinol 8 [cytosol] + Nitrate [cytosol] -> H2O [cytosol] + 2 H+ [periplasm] + Menaquinone 8 [cytosol] + Nitrite [cytosol]. Nitrate reductase (Menaquinol-8) (periplasm), encoded by (b1466_missing and b1467_missing and b1468_missing and MBLCLPDI_01100) or (b1226_missing and MBLCLPDI_01103 and b1227_missing and MBLCLPDI_01102).
- L-Lactate + Menaquinone 8 -> Menaquinol 8 + Pyruvate in the cytosol. L-Lactate dehydrogenase (menaquinone) (EC 1.1.2.3), encoded by (MBLCLPDI_00404 and MBLCLPDI_00406 and MBLCLPDI_00405) or b3605_missing.

Genes: MBLCLPDI_00407, MBLCLPDI_01813, b3781_missing, b2582_missing, b0046_missing, MBLCLPDI_00559, b1004_missing, b3713_missing, b1466_missing, b1467_missing, b1468_missing, MBLCLPDI_01100, b1226_missing, MBLCLPDI_01103, b1227_missing, MBLCLPDI_01102, b0978_missing, b0979_missing, MBLCLPDI_00555, MBLCLPDI_00556, b4515_missing, MBLCLPDI_00514, MBLCLPDI_00515, b3731_missing, b3735_missing, MBLCLPDI_00516, b3739_missing, b3737_missing, b3738_missing, b3736_missing, MBLCLPDI_00366, MBLCLPDI_00404, MBLCLPDI_00406, MBLCLPDI_00405, b3605_missing

Subsystem: Oxidative Phosphorylation